Protein export - Bifidobacterium animalis subsp. animalis ATCC 25527
KEGG pathway bni03060
Organism: Bifidobacterium animalis subsp. animalis ATCC 25527 (Prokaryotes > Bacteria > Actinomycetota > Bifidobacterium)
Derived from the reference map by orthology, which does not show that the pathway is active here.
Class: Genetic Information Processing > Folding, sorting and degradation

[Genes]
* secY (BANAN_02100): preprotein translocase subunit SecY [K03076]
* secE (BANAN_01605): preprotein translocase subunit SecE [K03073]
* secG (BANAN_04200): preprotein translocase subunit SecG [K03075]
* BANAN_04045: preprotein translocase, YajC subunit [K03210]
* BANAN_07825: Preprotein translocase subunit [K03217]
* BANAN_05465: preprotein translocase subunit SecA [K03070; EC 7.4.2.8]
* BANAN_01415: signal recognition particle protein [K03106; EC 3.6.5.4]
* BANAN_01000: FtsY signal recognition particle [K03110]
* BANAN_01545: signal peptidase I [K03100; EC 3.4.21.89]
* BANAN_06005: lipoprotein signal peptidase [K03101; EC 3.4.23.36]
